One subsystem of 07_mko_biomass_model (xinlia/BuildGEM), a genome-scale metabolic model of Methylomonas koyamae: 46 reactions.
The model file names no subsystems; reactions are grouped by the subsystem or pathway that their identifiers have in BiGG, VMH, KEGG or MetaCyc, so a group may be only a fragment of its pathway.

reaction | equation | compartment | EC | gene rule | PMID
Formaldehyde transport betweent p and c | Formaldehyde [periplasm] <-> Formaldehyde [cytosol] | several | - | - | -
Nitrate transport in via proton symport (periplasm) | Nitrate [periplasm] + H+ [periplasm] <-> Nitrate [cytosol] + H+ [cytosol] | several | - | - | -
Nitrite transport in via proton symport | H+ [cytosol] + Nitrite [cytosol] <-> H+ [periplasm] + Nitrite [periplasm] | several | - | - | -
Nitrite transport (e to p) | Nitrite [extracellular space] <-> Nitrite [periplasm] | several | - | - | -
N2O transport (e to p) | Nitrous oxide [extracellular space] <-> Nitrous oxide [periplasm] | several | - | - | -
N2O transport (c to p) | Nitrous oxide [cytosol] <-> Nitrous oxide [periplasm] | several | - | - | -
NO transport (e to p) | Nitric oxide [extracellular space] <-> Nitric oxide [periplasm] | several | - | - | -
NO transport (c to p) | Nitric oxide [cytosol] <-> Nitric oxide [periplasm] | several | - | - | -
H+ transport (e to p) | H+ [extracellular space] <-> H+ [periplasm] | several | - | - | -
H+ transport (c to p) | H+ [cytosol] <-> H+ [periplasm] | several | - | - | -
N2 transport (e to p) | Nitrogen [extracellular space] <-> Nitrogen [periplasm] | several | - | - | -
N2 transport (c to p) | Nitrogen [cytosol] <-> Nitrogen [periplasm] | several | - | - | -
Formate transport (e to p) | Formate [extracellular space] <-> Formate [periplasm] | several | - | - | -
Formate transport (c to p) | Formate [cytosol] <-> Formate [periplasm] | several | - | - | -
Phosphate transport (c to p) | Phosphate [cytosol] <-> Phosphate [periplasm] | several | - | - | -
Phosphate transport (e to p) | Phosphate [extracellular space] <-> Phosphate [periplasm] | several | - | - | -
O2 transport (c to p) | O2 [cytosol] <-> O2 [periplasm] | several | - | - | -
O2 transport (e to p) | O2 [extracellular space] <-> O2 [periplasm] | several | - | - | -
Ammonia transport (e to p) | Ammonium [extracellular space] <-> Ammonium [periplasm] | several | - | - | -
Ammonia transport (c to p) | Ammonium [cytosol] <-> Ammonium [periplasm] | several | - | - | -
CO2 transport (c to p) | CO2 [cytosol] <-> CO2 [periplasm] | several | - | - | -
CO2 transport (e to p) | CO2 [extracellular space] <-> CO2 [periplasm] | several | - | - | -
H2O transport (c to p) | H2O [cytosol] <-> H2O [periplasm] | several | - | - | -
H2O transport (e to p) | H2O [extracellular space] <-> H2O [periplasm] | several | - | - | -
CH4 transport (c to p) | Methane [cytosol] <-> Methane [periplasm] | several | - | - | -
CH4 transport (e to p) | Methane [extracellular space] <-> Methane [periplasm] | several | - | - | -
PYR transport (c to p) | Pyruvate [cytosol] <-> Pyruvate [periplasm] | several | - | - | -
PYR transport (e to p) | Pyruvate [extracellular space] <-> Pyruvate [periplasm] | several | - | - | -
MEOH transport (c to p) | Methanol [cytosol] <-> Methanol [periplasm] | several | - | - | -
MEOH transport (e to p) | Methanol [extracellular space] <-> Methanol [periplasm] | several | - | - | -
AC transport (c to p) | Acetate [cytosol] <-> Acetate [periplasm] | several | - | - | -
AC transport (p to e) | Acetate [extracellular space] <-> Acetate [periplasm] | several | - | - | -
SUCC transport (c to p) | Succinate [cytosol] <-> Succinate [periplasm] | several | - | - | -
SUCC transport (p to e) | Succinate [extracellular space] <-> Succinate [periplasm] | several | - | - | -
LAC transport (c to p) | D-Lactate [cytosol] <-> D-Lactate [periplasm] | several | - | - | -
LAC transport (p to e) | D-Lactate [extracellular space] <-> D-Lactate [periplasm] | several | - | - | -
GLYC transport (p to e) | Glycerol [extracellular space] <-> Glycerol [periplasm] | several | - | - | -
GLYC transport (c to p) | Glycerol [cytosol] <-> Glycerol [periplasm] | several | - | - | -
Magnesium transport (p to e) | Magnesium [periplasm] <-> Magnesium [extracellular space] | several | - | - | -
Magnesium transport (p to c) | Magnesium [periplasm] <-> Magnesium [cytosol] | several | - | - | -
Calcium transport (p to e) | Calcium [periplasm] <-> Calcium [extracellular space] | several | - | - | -
Calcium transport (p to c) | Calcium [periplasm] <-> Calcium [cytosol] | several | - | - | -
H2 transport | Hydrogen [extracellular space] <-> Hydrogen [cytosol] | several | - | - | -
Cobalt2 transport | Co2+ [extracellular space] <-> Co2+ [cytosol] | several | - | - | -
Cu transport | Copper [extracellular space] <-> Copper [cytosol] | several | - | - | -
Fe transport | Fe2+ [extracellular space] <-> Fe2+ [cytosol] | several | - | - | -

Subsystem: Transport